De Novo Triacylglycerol Biosynthesis TG(20:0/15:0/21:0) (SMP0101005, PW102045)

Organism: Mus musculus
Category: Metabolic

Description
A triglyceride (TG, triacylglycerol, TAG, or triacylglyceride) is an ester derived from glycerol and three fatty acids. Triglycerides are the main constituents of body fat in humans and other animals, as well as vegetable fat. They are also present in the blood to enable the bidirectional transference of adipose fat and blood glucose from the liver, and are a major component of human skin oils (Wikipedia). De novo biosynthesis of triglycerides is also known as the phosphatidic acid pathway, and it is mainly associated with the liver and adipose tissue. All membrane-localized enzymes are coloured dark green in the image. First, dihydroxyacetone phosphate (or glycerone phosphate) from glycolysis is used by the cytosolic enzyme glycerol-3-phosphate dehydrogenase [NAD(+)] to synthesize sn-glycerol 3-phosphate. Second, the mitochondrial outer membrane enzyme glycerol-3-phosphate acyltransferase esterifies an acyl-group to the sn-1 position of sn-glycerol 3-phosphate to form 1-acyl-sn-glycerol 3-phosphate (lysophosphatidic acid or LPA). The next three steps are localized to the endoplasmic reticulum membrane. The enzyme 1-acyl-sn-glycerol-3-phosphate acyltransferase converts LPA into phosphatidic acid (1,2-diacyl-sn-glycerol 3-phosphate) by esterifying an acyl-group to the sn-2 position of the glycerol backbone. Next, magnesium-dependent phosphatidate phosphatase catalyzes the conversion of phosphatidic acid into diacylglycerol. Last, the enzyme diacylglycerol O-acyltransferase synthesizes triacylglycerol from diacylglycerol and a fatty acyl-CoA.

Reactions and transport
1. NADH + Dihydroxyacetone phosphate + Hydrogen Ion => NAD + Glycerol 3-phosphate; catalyst: Glycerol-3-phosphate dehydrogenase [NAD(+)], cytoplasmic (Gpd1)
2. Eicosanoyl-CoA + Glycerol 3-phosphate => Coenzyme A + LPA(20:0/0:0); catalyst: Glycerol-3-phosphate acyltransferase 1, mitochondrial (Gpam)
3. Transport: LPA(20:0/0:0) [Mitochondrial Outer Membrane] => LPA(20:0/0:0) [Endoplasmic Reticulum Membrane]
4. LPA(20:0/0:0) + Pentadecanoyl-CoA => Coenzyme A + PA(20:0/15:0); catalyst: 1-acyl-sn-glycerol-3-phosphate acyltransferase beta (Agpat2)
5. Water + PA(20:0/15:0) => DG(20:0/15:0/0:0) + Phosphate; catalyst: Phosphatidate phosphatase LPIN1 (Lpin1)
6. Heneicosanoyl-CoA + DG(20:0/15:0/0:0) => Coenzyme A + TG(20:0/15:0/21:0); catalyst: Diacylglycerol O-acyltransferase 1 (Dgat1)

Linked pathways
Glycolysis via Dihydroxyacetone phosphate

Proteins
Diacylglycerol O-acyltransferase 1 (Dgat1, Q9Z2A7); Glycerol-3-phosphate acyltransferase 1, mitochondrial (Gpam, Q61586); Phosphatidate phosphatase LPIN1 (Lpin1, Q91ZP3); 1-acyl-sn-glycerol-3-phosphate acyltransferase beta (Agpat2, Q8K3K7); Glycerol-3-phosphate dehydrogenase [NAD(+)], cytoplasmic (Gpd1, P13707)

Metabolites
Coenzyme A; DG(20:0/15:0/0:0); Dihydroxyacetone phosphate; Eicosanoyl-CoA; Glycerol 3-phosphate; Heneicosanoyl-CoA; Hydrogen Ion; LPA(20:0/0:0); NAD; NADH; PA(20:0/15:0); Pentadecanoyl-CoA; Phosphate; TG(20:0/15:0/21:0); Water